CHCC4895 (Chrats-Melkonian/mi_cheese): Cofactor and Prosthetic Group Biosynthesis
Organism: an organism or community that the file does not name
84 reactions and 55 genes.
The model file names no subsystems; reactions are grouped by the subsystem or pathway that their identifiers have in BiGG, VMH, KEGG or MetaCyc, so a group may be only a fragment of its pathway.

1. 4-amino-4-deoxychorismate synthase (ADCS), EC 2.6.1.85
   Chorismate + L-Glutamine → 4-amino-4-deoxychorismate + L-Glutamate  (cytosol)
   Genes: CHCC4895_ID_24_15

2. 4-aminobenzoate synthase (ADCL), EC 4.1.3.38
   4-amino-4-deoxychorismate → 4-Aminobenzoate + H+ + Pyruvate  (cytosol)
   Genes: CHCC4895_ID_24_15 or CHCC4895_ID_26_80

3. Dihydropteroate synthase (DHPS2), EC 2.5.1.15
   4-Aminobenzoate + 6-hydroxymethyl-dihydropterin pyrophosphate → Dihydropteroate + Diphosphate  (cytosol)
   Genes: CHCC4895_ID_5_24

4. Dihydrofolate synthase (DHFS), EC 6.3.2.17
   ATP + Dihydropteroate + L-Glutamate → ADP + 7,8-Dihydrofolate + H+ + Phosphate  (cytosol)
   Genes: CHCC4895_ID_5_27

5. Dihydrofolate reductase (DHFR), EC 1.5.1.3
   7,8-Dihydrofolate + H+ + NADPH ⇌ NADP+ + 5,6,7,8-Tetrahydrofolate  (cytosol)
   Genes: CHCC4895_ID_11_97

6. Gamma-glutamylcysteine synthetase (GLUCYS), EC 6.3.2.2
   ATP + L-Cysteine + L-Glutamate → ADP + Gamma-L-Glutamyl-L-cysteine + H+ + Phosphate  (cytosol)
   Genes: CHCC4895_ID_1_27

7. Glutathione synthetase (GTHS), EC 6.3.2.3
   ATP + Gamma-L-Glutamyl-L-cysteine + Glycine → ADP + Reduced glutathione + H+ + Phosphate  (cytosol)

8. Glutathione oxidoreductase (GTHOr), EC 1.8.1.7
   Oxidized glutathione + H+ + NADPH ⇌ 2 Reduced glutathione + NADP+  (cytosol)
   Genes: CHCC4895_ID_11_123 or CHCC4895_ID_3_31

9. Glutamyl-tRNA synthetase (GLUTRS), EC 6.1.1.24
   ATP + L-Glutamate + TRNA (Glu) → AMP + L-Glutamyl-tRNA(Glu) + Diphosphate  (cytosol)
   Genes: CHCC4895_ID_12_80

10. Glutamyl-tRNA reductase (GLUTRR), EC 1.2.1.70
   L-Glutamyl-tRNA(Glu) + H+ + NADPH → L-Glutamate 1-semialdehyde + NADP+ + TRNA (Glu)  (cytosol)

11. Glutamate-1-semialdehyde aminotransferase (G1SAT), EC 5.4.3.8
   L-Glutamate 1-semialdehyde ⇌ 5-Amino-4-oxopentanoate  (cytosol)

12. Porphobilinogen synthase (PPBNGS), EC 4.2.1.24
   2 5-Amino-4-oxopentanoate → H+ + 2 H2O + Porphobilinogen  (cytosol)

13. Hydroxymethylbilane synthase (HMBS), EC 4.3.1.8
   H2O + 4 Porphobilinogen → Hydroxymethylbilane + 4 Ammonium  (cytosol)

14. Uroporphyrinogen-III synthase (UPP3S), EC 4.2.1.75
   Hydroxymethylbilane → H2O + Uroporphyrinogen III  (cytosol)

15. Uroporphyrinogen decarboxylase (uroporphyrinogen III) (UPPDC1), EC 4.1.1.37
   4 H+ + Uroporphyrinogen III → 4 CO2 + Coproporphyrinogen III  (cytosol)

16. Coproporphyrinogen oxidase (O2 required) (CPPPGO), EC 1.3.3.3
   Coproporphyrinogen III + 2 H+ + O2 → 2 CO2 + 2 H2O + Protoporphyrinogen IX  (cytosol)
   Genes: CHCC4895_ID_2_9

17. Protoporphyrinogen oxidase (aerobic) (PPPGO), EC 1.3.3.4
   1.5 O2 + Protoporphyrinogen IX → 3 H2O + Protoporphyrin  (cytosol)
   Genes: CHCC4895_ID_10_60

18. Ferrochelatase (FCLT), EC 4.99.1.1
   Fe2+ + Protoporphyrin → 2 H+ + Protoheme  (cytosol)
   Genes: CHCC4895_ID_27_6

19. S-adenosylmethione:2-demthylmenaquinole methyltransferase (menaquinone 8) (AMMQLT8), EC 2.1.1.163
   2-Demethylmenaquinol 8 + S-Adenosyl-L-methionine → S-Adenosyl-L-homocysteine + H+ + Menaquinol 8  (cytosol)

20. Biotin synthase (BTS3r), EC 2.8.1.6
   Dethiobiotin + 2 Sulfur ⇌ Biotin + Hydrogen sulfide  (cytosol)

21. FAD reductase (FADRx2), EC 1.5.1.45
   FAD + H+ + NADPH → FADH2 + NADP+  (cytosol)
   Genes: CHCC4895_ID_14_91

22. Glutathione hydralase (periplasmic) (GTHRDHpp), EC 3.4.19, 3.4.19.13
   Reduced glutathione + H2O → Cys-Gly + L-Glutamate  (periplasm)

23. GTP cyclohydrolase I (GTPCI), EC 3.5.4.16
   GTP + H2O → 2-Amino-4-hydroxy-6-(erythro-1,2,3-trihydroxypropyl)dihydropteridine triphosphate + Formate + H+  (cytosol)
   Genes: CHCC4895_ID_20_5 or CHCC4895_ID_5_25

24. Dihydroneopterin triphosphate pyrophosphatase (DNTPPA), EC 3.6.1.67
   2-Amino-4-hydroxy-6-(erythro-1,2,3-trihydroxypropyl)dihydropteridine triphosphate + H2O → Dihydroneopterin monophosphate + H+ + Diphosphate  (cytosol)
   Genes: CHCC4895_ID_10_3 or CHCC4895_ID_18_8 or CHCC4895_ID_5_177 or CHCC4895_ID_7_45 or CHCC4895_ID_8_10

25. Dihydroneopterin monophosphate dephosphorylase (DNMPPA), EC 3.6.1.-
   Dihydroneopterin monophosphate + H2O → Dihydroneopterin + Phosphate  (cytosol)
   Genes: CHCC4895_ID_18_8 or CHCC4895_ID_27_20 or CHCC4895_ID_5_177

26. Dihydroneopterin aldolase reversible (DHNPA2r), EC 4.1.2.25
   Dihydroneopterin ⇌ 6-hydroxymethyl dihydropterin + Glycolaldehyde  (cytosol)
   Genes: CHCC4895_ID_5_22

27. 6-hydroxymethyl-dihydropterin pyrophosphokinase (HPPK2), EC 2.7.6.3
   6-hydroxymethyl dihydropterin + ATP → 6-hydroxymethyl-dihydropterin pyrophosphate + AMP + H+  (cytosol)
   Genes: CHCC4895_ID_5_21

28. GTP diphosphokinase (GTPDPK), EC 2.7.6.5
   ATP + GTP → AMP + Guanosine 3'-diphosphate 5'-triphosphate + H+  (cytosol)
   Genes: CHCC4895_ID_22_55 or CHCC4895_ID_8_15

29. Guanosine 3'-diphosphate 5'-triphosphate 3'-diphosphatase (GDPTPDP), EC 3.1.7.2
   Guanosine 3'-diphosphate 5'-triphosphate + H2O → GTP + Diphosphate  (cytosol)

30. Hydroxyethylthiazole kinase (HETZK), EC 2.7.1.50
   4-Methyl-5-(2-hydroxyethyl)-thiazole + ATP → 4-Methyl-5-(2-phosphoethyl)-thiazole + ADP + H+  (cytosol)

31. Thiamine-phosphate diphosphorylase (TMPPP), EC 2.5.1.3
   2-Methyl-4-amino-5-hydroxymethylpyrimidine diphosphate + 4-Methyl-5-(2-phosphoethyl)-thiazole + H+ → Diphosphate + Thiamin monophosphate  (cytosol)

32. Thiamine-phosphate kinase (TMPK), EC 2.7.4.16
   ATP + Thiamin monophosphate → ADP + Thiamine diphosphate  (cytosol)

33. Thiamin pyrophosphatase (TDP), EC 3.6.1.15
   H2O + Thiamine diphosphate → H+ + Phosphate + Thiamin monophosphate  (cytosol)
   Genes: CHCC4895_ID_22_23

34. Hydroxymethylpyrimidine kinase (ATP) (HMPK1), EC 2.7.1.49
   4-Amino-5-hydroxymethyl-2-methylpyrimidine + ATP → 4-Amino-2-methyl-5-phosphomethylpyrimidine + ADP + H+  (cytosol)
   Genes: CHCC4895_ID_13_2

35. Phosphomethylpyrimidine kinase (PMPK), EC 2.7.4.7
   4-Amino-2-methyl-5-phosphomethylpyrimidine + ATP → 2-Methyl-4-amino-5-hydroxymethylpyrimidine diphosphate + ADP  (cytosol)
   Genes: CHCC4895_ID_13_2

36. 2-Methyl-4-amino-5-hydroxymethylpyrimidine diphosphatase (2MAHMP)
   2-Methyl-4-amino-5-hydroxymethylpyrimidine diphosphate + H2O → 4-Amino-2-methyl-5-phosphomethylpyrimidine + H+ + Phosphate  (cytosol)
   Genes: CHCC4895_ID_1_44 or CHCC4895_ID_22_23

37. Isopentenyl-diphosphate D-isomerase (IPDDI), EC 5.3.3.2
   Isopentenyl diphosphate ⇌ Dimethylallyl diphosphate  (cytosol)
   Genes: CHCC4895_ID_11_118

38. Dimethylallyltranstransferase (DMATT), EC 2.5.1.1
   Dimethylallyl diphosphate + Isopentenyl diphosphate → Geranyl diphosphate + Diphosphate  (cytosol)
   Genes: CHCC4895_ID_9_20

39. Geranyltranstransferase (GRTT), EC 2.5.1.10
   Geranyl diphosphate + Isopentenyl diphosphate → Farnesyl diphosphate + Diphosphate  (cytosol)
   Genes: CHCC4895_ID_9_20

40. Octaprenyl pyrophosphate synthase (OCTDPS), EC 2.5.1.90
   Farnesyl diphosphate + 5 Isopentenyl diphosphate → All-trans-Octaprenyl diphosphate + 5 Diphosphate  (cytosol)

41. 1,4-dihydroxy-2-naphthoate octaprenyltransferase (DHNAOT)
   1,4-Dihydroxy-2-naphthoate + All-trans-Octaprenyl diphosphate → 2-Demethylmenaquinone 8 + CO2 + H+ + Diphosphate  (cytosol)

42. Undecaprenyl diphosphate synthase (UDCPDPS), EC 2.5.1, 2.5.1.31, 2.5.1.
   Farnesyl diphosphate + 8 Isopentenyl diphosphate → 8 Diphosphate + Undecaprenyl diphosphate  (cytosol)
   Genes: CHCC4895_ID_8_65

43. NAD diphosphatase (NADDP), EC 3.6.1.9
   H2O + NAD+ → AMP + 2 H+ + NMN  (cytosol)
   Genes: CHCC4895_ID_5_35

44. Nicotinamide-nucleotide adenylyltransferase (NMNAT), EC 2.7.7.18
   ATP + H+ + NMN → NAD+ + Diphosphate  (cytosol)
   Genes: CHCC4895_ID_3_49 or CHCC4895_ID_5_101

45. NAD kinase (NADK), EC 2.7.1.23
   ATP + NAD+ → ADP + H+ + NADP+  (cytosol)
   Genes: CHCC4895_ID_22_56

46. NADP phosphatase (NADPPPS), EC 3.1.3.-
   H2O + NADP+ → NAD+ + Phosphate  (cytosol)

47. NAD synthase (nh3) (NADS1), EC 6.3.1.5
   ATP + Deamino-NAD+ + Ammonium → AMP + H+ + NAD+ + Diphosphate  (cytosol)
   Genes: CHCC4895_ID_26_94 or CHCC4895_ID_33_37

48. Nicotinamidase (NNAM), EC 3.5.1.19
   H2O + Nicotinamide → Nicotinate + Ammonium  (cytosol)
   Genes: CHCC4895_ID_5_114

49. Naphthoate synthase (NPHS), EC 4.1.3.36
   O-Succinylbenzoyl-CoA → CoA + 1,4-Dihydroxy-2-naphthoate  (cytosol)

50. Octanoate non-lipoylated apo domain ligase (OCTNLL)
   ATP + H+ + Octanoate (n-C8:0) → AMP + Octanoate (protein bound) + Diphosphate  (cytosol)
   Genes: CHCC4895_ID_37_44

51. Lipoate synthase (LIPOS)
   [4Fe-4S] iron-sulfur cluster + 2 S-Adenosyl-L-methionine + H+ + NAD+ + Octanoate (protein bound) → [2Fe-2S] iron-sulfur cluster + 2 5'-Deoxyadenosine + 2 Fe2+ + Lipoate (protein bound) + 2 L-Methionine + NADH  (cytosol)

52. Biotin synthase (BTS5)
   [2Fe-2S] iron-sulfur cluster + S-Adenosyl-L-methionine + Dethiobiotin → [2Fe-1S] desulfurated iron-sulfur cluster + Biotin + 5'-Deoxyadenosine + H+ + L-Methionine  (cytosol)

53. ISC [2Fe-2S] regeneration (I2FE2SR)
   [2Fe-1S] desulfurated iron-sulfur cluster + IscS with bound sulfur + IscU scaffold protein → 4 H+ + IscS sulfur acceptor protein + IscU with bound [2Fe-2S] cluster  (cytosol)
   Genes: CHCC4895_ID_22_52 and CHCC4895_ID_8_36

54. ISC Cysteine desulfuration (ICYSDS)
   L-Cysteine + IscS sulfur acceptor protein → L-Alanine + IscS with bound sulfur  (cytosol)
   Genes: CHCC4895_ID_22_52

55. Alanine transaminase (ALATA_L2)
   L-Alanine + Pyridoxal 5'-phosphate → Pyridoxamine 5'-phosphate + Pyruvate  (cytosol)
   Genes: CHCC4895_ID_10_62

56. Pyridoxamine 5'-phosphate oxidase (PYAM5PO), EC 1.4.3.5
   H2O + O2 + Pyridoxamine 5'-phosphate → Hydrogen peroxide + Ammonium + Pyridoxal 5'-phosphate  (cytosol)

57. D-alanine transaminase (ALATA_D2)
   D-Alanine + Pyridoxal 5'-phosphate → Pyridoxamine 5'-phosphate + Pyruvate  (cytosol)
   Genes: CHCC4895_ID_10_62

58. Pyridoxal 5-phosphate phosphatase (PYDXPP), EC 3.1.3.74
   H2O + Pyridoxal 5'-phosphate → Phosphate + Pyridoxal  (cytosol)
   Genes: CHCC4895_ID_1_44 or CHCC4895_ID_34_11 or CHCC4895_ID_5_200

59. Pyridoxal kinase (PYDXK), EC 2.7.1.35
   ATP + Pyridoxal → ADP + H+ + Pyridoxal 5'-phosphate  (cytosol)

60. ISC [2Fe-2S] Synthesis II (I2FE2SS2)
   FADH2 + 2 Fe2+ + 2 IscS with bound sulfur + IscU with bound [2Fe-2S] cluster → FAD + 6 H+ + 2 IscS sulfur acceptor protein + IscU with two bound [2Fe-2S] clusters  (cytosol)
   Genes: CHCC4895_ID_22_52 and CHCC4895_ID_8_36

61. ISC [4Fe-4S] Reduction (I4FE4SR)
   FADH2 + 2 H+ + IscU with two bound [2Fe-2S] clusters → FAD + IscU with bound [4Fe-4S] cluster  (cytosol)
   Genes: CHCC4895_ID_8_36 or (CHCC4895_ID_22_52 and CHCC4895_ID_8_36)

62. ISC [4Fe-4S] Transfer (I4FE4ST)
   4 H+ + IscU with bound [4Fe-4S] cluster → [4Fe-4S] iron-sulfur cluster + IscU scaffold protein  (cytosol)
   Genes: CHCC4895_ID_8_36 or (CHCC4895_ID_22_52 and CHCC4895_ID_8_36)

63. ISC [2Fe-2S] Transfer (I2FE2ST)
   4 H+ + IscU with bound [2Fe-2S] cluster → [2Fe-2S] iron-sulfur cluster + IscU scaffold protein  (cytosol)
   Genes: CHCC4895_ID_8_36 or (CHCC4895_ID_22_52 and CHCC4895_ID_8_36)

64. SUF [2Fe-2S] regeneration (S2FE2SR)
   [2Fe-1S] desulfurated iron-sulfur cluster + ATP + H2O + SufBCD scaffold complex + SufSE with bound sulfur → ADP + 5 H+ + Phosphate + SufBCD with bound [2Fe-2S] cluster + SufSE sulfur acceptor complex  (cytosol)
   Genes: CHCC4895_ID_8_33 or (CHCC4895_ID_8_33 and CHCC4895_ID_8_35) or (CHCC4895_ID_8_33 and CHCC4895_ID_8_37) or (CHCC4895_ID_8_33 and CHCC4895_ID_8_35 and CHCC4895_ID_8_37)

65. SUF [2Fe-2S] Synthesis II (S2FE2SS2)
   ATP + FADH2 + 2 Fe2+ + H2O + SufBCD with bound [2Fe-2S] cluster + 2 SufSE with bound sulfur → ADP + FAD + 7 H+ + Phosphate + SufBCD with two bound [2Fe-2S] clusters + 2 SufSE sulfur acceptor complex  (cytosol)
   Genes: CHCC4895_ID_8_33 or (CHCC4895_ID_8_33 and CHCC4895_ID_8_35) or (CHCC4895_ID_8_33 and CHCC4895_ID_8_37) or (CHCC4895_ID_8_33 and CHCC4895_ID_8_35 and CHCC4895_ID_8_37)

66. SUF [4Fe-4S] Reduction (S4FE4SR)
   FADH2 + 2 H+ + SufBCD with two bound [2Fe-2S] clusters → FAD + SufBCD with bound [4Fe-4S] cluster  (cytosol)
   Genes: CHCC4895_ID_8_33 or (CHCC4895_ID_8_33 and CHCC4895_ID_8_37)

67. SUF [4Fe-4S] Transfer (S4FE4ST)
   4 H+ + SufBCD with bound [4Fe-4S] cluster → [4Fe-4S] iron-sulfur cluster + SufBCD scaffold complex  (cytosol)
   Genes: CHCC4895_ID_8_33 and CHCC4895_ID_8_37

68. SUF Cysteine desulfuration (SCYSDS)
   L-Cysteine + SufSE sulfur acceptor complex → L-Alanine + SufSE with bound sulfur  (cytosol)
   Genes: CHCC4895_ID_8_35

69. SUF [2Fe-2S] Transfer (S2FE2ST)
   4 H+ + SufBCD with bound [2Fe-2S] cluster → [2Fe-2S] iron-sulfur cluster + SufBCD scaffold complex  (cytosol)
   Genes: CHCC4895_ID_8_33 and CHCC4895_ID_8_37

70. 5'-deoxyadenosine nuclosidase (5DOAN)
   5'-Deoxyadenosine + H2O → 5'-deoxyribose + Adenine  (cytosol)
   Genes: CHCC4895_ID_11_114

71. Pantothenate kinase (PNTK), EC 2.7.1.33
   ATP + (R)-Pantothenate → D-4'-Phosphopantothenate + ADP + H+  (cytosol)
   Genes: CHCC4895_ID_36_18

72. Phosphopantothenate-cysteine ligase (PPNCL2), EC 6.3.2.5
   D-4'-Phosphopantothenate + CTP + L-Cysteine → N-((R)-4-Phosphopantothenoyl)-L-cysteine + CMP + H+ + Diphosphate  (cytosol)
   Genes: CHCC4895_ID_24_8 or CHCC4895_ID_24_9

73. Phosphopantothenoylcysteine decarboxylase (PPCDC), EC 4.1.1.36
   N-((R)-4-Phosphopantothenoyl)-L-cysteine + H+ → CO2 + Pantetheine 4'-phosphate  (cytosol)
   Genes: CHCC4895_ID_24_8 or CHCC4895_ID_24_9

74. Pantetheine-phosphate adenylyltransferase (PTPATi), EC 2.7.7.3
   ATP + H+ + Pantetheine 4'-phosphate → Dephospho-CoA + Diphosphate  (cytosol)
   Genes: CHCC4895_ID_5_128

75. Dephospho-CoA kinase (DPCOAK), EC 2.7.1.24
   ATP + Dephospho-CoA → ADP + CoA + H+  (cytosol)
   Genes: CHCC4895_ID_11_56

76. Riboflavin kinase (RBFK), EC 2.7.1.26
   ATP + Riboflavin → ADP + FMN + H+  (cytosol)
   Genes: CHCC4895_ID_37_57

77. FMN adenylyltransferase (FMNAT), EC 2.7.7.2
   ATP + FMN + H+ → FAD + Diphosphate  (cytosol)
   Genes: CHCC4895_ID_37_57

78. FMN reductase (FMNRx2), EC 1.5.1.39
   FMN + H+ + NADPH → Reduced FMN + NADP+  (cytosol)
   Genes: CHCC4895_ID_14_91

79. Ribosylnicotinamide kinase (RNMK), EC 2.7.1.22
   ATP + N Ribosylnicotinamide C11H15N2O5 → ADP + H+ + NMN  (cytosol)
   Genes: CHCC4895_ID_3_49

80. Chorismate pyruvate lyase (CHRPL), EC 4.1.3.40
   Chorismate → 4-Hydroxybenzoate + Pyruvate  (cytosol)

81. 4-Hydroxy-L-threonine kinase (4HTHRK), EC 2.7.1
   4-Hydroxy-L-threonine + ATP → ADP + H+ + O-Phospho-4-hydroxy-L-threonine  (cytosol)

82. 4-Hydroxy-L-threonine synthase (4HTHRS), EC 4.2.3.1
   H2O + O-Phospho-4-hydroxy-L-threonine → 4-Hydroxy-L-threonine + Phosphate  (cytosol)
   Genes: CHCC4895_ID_12_15

83. Pyridoxine 5-phosphate phosphatase (PDXPP), EC 3.1.3.74
   H2O + Pyridoxine 5'-phosphate → Phosphate + Pyridoxine  (cytosol)
   Genes: CHCC4895_ID_5_200

84. Pyridoxine kinase (PYDXNK), EC 2.7.1.35
   ATP + Pyridoxine → ADP + H+ + Pyridoxine 5'-phosphate  (cytosol)

Genes: CHCC4895_ID_1_44, CHCC4895_ID_22_23, CHCC4895_ID_12_15, CHCC4895_ID_11_114, CHCC4895_ID_24_15, CHCC4895_ID_26_80, CHCC4895_ID_10_62, CHCC4895_ID_2_9, CHCC4895_ID_11_97, CHCC4895_ID_5_27, CHCC4895_ID_5_22, CHCC4895_ID_5_24, CHCC4895_ID_9_20, CHCC4895_ID_18_8, CHCC4895_ID_27_20, CHCC4895_ID_5_177, CHCC4895_ID_10_3, CHCC4895_ID_7_45, CHCC4895_ID_8_10, CHCC4895_ID_11_56, CHCC4895_ID_14_91, CHCC4895_ID_27_6, CHCC4895_ID_37_57, CHCC4895_ID_1_27, CHCC4895_ID_12_80, CHCC4895_ID_11_123, CHCC4895_ID_3_31, CHCC4895_ID_20_5, CHCC4895_ID_5_25, CHCC4895_ID_22_55, CHCC4895_ID_8_15, CHCC4895_ID_13_2, CHCC4895_ID_5_21, CHCC4895_ID_22_52, CHCC4895_ID_8_36, CHCC4895_ID_11_118, CHCC4895_ID_5_35, CHCC4895_ID_22_56, CHCC4895_ID_26_94, CHCC4895_ID_33_37, CHCC4895_ID_3_49, CHCC4895_ID_5_101, CHCC4895_ID_5_114, CHCC4895_ID_37_44, CHCC4895_ID_5_200, CHCC4895_ID_36_18, CHCC4895_ID_24_8, CHCC4895_ID_24_9, CHCC4895_ID_10_60, CHCC4895_ID_5_128, CHCC4895_ID_34_11, CHCC4895_ID_8_33, CHCC4895_ID_8_35, CHCC4895_ID_8_37, CHCC4895_ID_8_65